GCA_001729785.1 (dienerlab/2026_strain_course): UDP-N-acetylmuramoyl-pentapeptide biosynthesis III (meso-diaminopimelate containing)
Organism: an organism or community that the file does not name
8 reactions and 7 genes.

1. Phosphoenolpyruvate:UDP-N-acetyl-D-glucosamine 1-carboxyvinyl-transferase, EC 2.5.1.7
   Phosphoenolpyruvate + UDP-N-acetylglucosamine → Phosphate + UDP-N-acetylglucosamine enolpyruvate  (cytosol)
   Genes: CP017183_1_3806

2. UDP-N-acetylmuramate:NADP+ oxidoreductase, EC 1.3.1.98
   H+ + NADH + UDP-N-acetylglucosamine enolpyruvate → NAD + UDP-MurNAc  (cytosol)
   Genes: CP017183_1_4110

3. UDP-N-acetylmuramate:L-alanine ligase (ADP-forming), EC 6.3.2.8
   ATP + L-Alanine + UDP-MurNAc → Phosphate + H+ + ADP + UDP-N-acetylmuramoyl-L-alanine  (cytosol)
   Genes: CP017183_1_705

4. UDP-N-acetylmuramate:NADP+ oxidoreductase, EC 1.3.1.98
   H+ + NADPH + UDP-N-acetylglucosamine enolpyruvate → NADP + UDP-MurNAc  (cytosol)
   Genes: CP017183_1_4110

5. D-AlanineD-Alanine ligase (ADP-forming), EC 6.3.2.4
   ATP + 2 D-Alanine → Phosphate + H+ + ADP + Ala-Ala  (cytosol)
   Genes: CP017183_1_706 or CP017183_1_896

6. UDP-N-acetylmuramoyl-L-alanyl-D-glutamyl-L-lysine:alanyl-D-alanine ligase (ADP-forming), EC 6.3.2.10
   ATP + Ala-Ala + UDP-N-acetylmuramoyl-L-alanyl-D-glutamyl-L-lysine → Phosphate + H+ + ADP + UDP-N-acetylmuramoyl-L-alanyl-D-glutamyl-L-lysyl-D-alanyl-D-alanine  (cytosol)
   Genes: CP017183_1_700

7. UDP-N-acetylmuramoyl-L-alanyl-D-glutamyl-meso-2,6-diaminoheptanedioate:D-alanyl-D-alanine ligase(ADP-forming), EC 6.3.2.10
   ATP + Ala-Ala + UDP-N-acetylmuramoyl-L-alanyl-D-gamma-glutamyl-meso-2-6-diaminopimelate → Phosphate + H+ + ADP + UDP-N-acetylmuramoyl-L-alanyl-D-glutamyl-6-carboxy-L-lysyl-D-alanyl- D-alanine  (cytosol)
   Genes: CP017183_1_700

8. UDP-N-acetylmuramoyl-L-alanyl-D-glutamate:(L)-meso-2,6-diaminoheptanedioate gamma-ligase (ADP-forming), EC 6.3.2.13
   ATP + meso-2,6-Diaminopimelate + UDP-N-acetylmuramoyl-L-alanyl-D-glutamate → Phosphate + H+ + ADP + UDP-N-acetylmuramoyl-L-alanyl-D-gamma-glutamyl-meso-2-6-diaminopimelate  (cytosol)
   Genes: CP017183_1_699

Genes: CP017183_1_3806, CP017183_1_706, CP017183_1_896, CP017183_1_699, CP017183_1_4110, CP017183_1_705, CP017183_1_700